One subsystem of SRR9275238.asm1 (Gibbons-Lab/2021_microbiome_course_data), a genome-scale metabolic model of an organism or community that the file does not name: 7 reactions and 8 genes.
The model file names no subsystems; reactions are grouped by the subsystem or pathway that their identifiers have in BiGG, VMH, KEGG or MetaCyc, so a group may be only a fragment of its pathway.

reaction | equation | compartment | EC | gene rule | PMID
CHOLD3 | Choline + NADP+ → Betaine aldehyde + H+ + NADPH | cytosol | - | k141_44_98 or k141_5_1 | -
DABAAT | L-2,4-Diaminobutanoate + 2-Oxoglutarate + H+ → L-Aspartate 4-semialdehyde + L-Glutamate | cytosol | 2.6.1.76 | k141_55_57 | -
Glycine-cleavage complex | Glycine + H+ + Lipoylprotein S2X → S Aminomethyldihydrolipoylprotein CH6NS2X + CO2 | cytosol | 1.4.4.2 | k141_45_41 or (k141_44_50 and k141_45_41) | -
2-Oxobutanoate dehydrogenase, cytosolic | 2-Oxobutanoate + CoA + NAD+ → CO2 + NADH + Propanoyl-CoA | cytosol | - | k141_12_13 or k141_44_50 | -
SERDA | L-Serine → 2-aminoprop-2-enoate + H2O + H+ | cytosol | - | k141_37_23 | -
APDH | 2-aminoprop-2-enoate + H2O + H+ → Ammonium + Pyruvate | cytosol | - | - | -
L-serine ammonia-lyase | L-Serine → H+ + Ammonia + Pyruvate | cytosol | 4.3.1.15, 4.3.1.17, 4.3.1.19 | k141_13_2 | -

Subsystem: Glycine, serine and threonine metabolism